Transport, golgi in Yarrowia lipolytica
Subsystem of Genome-scale model of Yarrowia lipolytica W29 (Ampholyt/ppa-yli-comparison), a genome-scale metabolic model of Yarrowia lipolytica. It holds 4 reactions and 3 genes.

reaction | equation | compartment | EC | gene rule | PMID
R850: GDP-mannose antiport | GDP-alpha-D-mannose_C16H23N5O16P2 [cytosol] + GMP_C10H14N5O8P [golgi apparatus] => GMP_C10H14N5O8P [cytosol] + GDP-alpha-D-mannose_C16H23N5O16P2 [golgi apparatus] | several | - | COBRAProtein767 | -
R2047: 1D-myo-inositol 1-phosphate transport | 1D-myo-inositol 1-phosphate_C6H11O9P [cytosol] <=> 1D-myo-inositol 1-phosphate [golgi apparatus] | several | - | - | -
R2049: phosphatidylcholine transport | phosphatidylcholine [golgi apparatus] <=> phosphatidylcholine_C10H18NO8PR2 [cytosol] | several | - | COBRAProtein991 | -
R2057: UDP-D-galactose transport | UDP-D-galactose_C15H24N2O17P2 [cytosol] => UDP-D-galactose [golgi apparatus] | several | - | COBRAProtein995 | -

Genes: COBRAProtein767, COBRAProtein991, COBRAProtein995